One subsystem of AGORA2 Escherichia coli KTE181, a genome-scale metabolic model of Escherichia coli KTE181, version 2.01: 1153 reactions (part 5 of 6).

769. mannitol transport via PEP:Pyr PTS, periplasmatic
   D-Mannitol [periplasm] + Phosphoenolpyruvate [cytosol] -> D-Mannitol 1-phosphate [cytosol] + Pyruvate [cytosol]

770. 3-(n-Morpholino)Propanesulfonic Acid diffusion extracellular to periplasm
   3-(n-Morpholino)Propanesulfonic Acid [extracellular space] <-> 3-(n-Morpholino)Propanesulfonic Acid [periplasm]

771. MOPS transport via ABC system, periplasmatic
   ATP [cytosol] + Water [cytosol] + 3-(n-Morpholino)Propanesulfonic Acid [periplasm] -> ADP [cytosol] + proton [cytosol] + 3-(n-Morpholino)Propanesulfonic Acid [cytosol] + hydrogenphosphate [cytosol]

772. Menaquinone 7 secretion, periplasmatic
   Menaquinone 7 [cytosol] -> Menaquinone 7 [periplasm]

773. Menaquinone 7 diffusion extracellular to periplasm
   Menaquinone 7 [extracellular space] <-> Menaquinone 7 [periplasm]

774. Morphine 3-Glucuronide diffusion extracellular to periplasm
   Morphine 3-Glucuronide [extracellular space] <-> Morphine 3-Glucuronide [periplasm]

775. Glucuronate transport in via proton symport Morphine 3-Glucuronide, periplasmatic
   proton [periplasm] + Morphine 3-Glucuronide [periplasm] -> proton [cytosol] + Morphine 3-Glucuronide [cytosol]

776. Morphine 6-Glucuronide diffusion extracellular to periplasm
   Morphine 6-Glucuronide [extracellular space] <-> Morphine 6-Glucuronide [periplasm]

777. Glucuronate transport in via proton symport Morphine 6-Glucuronide, periplasmatic
   proton [periplasm] + Morphine 6-Glucuronide [periplasm] -> proton [cytosol] + Morphine 6-Glucuronide [cytosol]

778. beta-glucuronidase reaction product export Morphine, periplasmatic
   Morphine [cytosol] -> Morphine [periplasm]

779. Morphine diffusion extracellular to periplasm
   Morphine [extracellular space] <-> Morphine [periplasm]

780. methanesulfonate diffusion extracellular to periplasm
   methanesulfonate [extracellular space] <-> methanesulfonate [periplasm]

781. methanesulfonate transport via ABC system (periplasm), periplasmatic
   ATP [cytosol] + Water [cytosol] + methanesulfonate [periplasm] -> ADP [cytosol] + proton [cytosol] + methanesulfonate [cytosol] + hydrogenphosphate [cytosol]

782. Transport of Thf, Extracellular , periplasmatic
   5-Methyltetrahydrofolate [cytosol] -> 5-Methyltetrahydrofolate [periplasm]

783. Metronidazole Beta-D-Glucuronide diffusion extracellular to periplasm
   Metronidazole Beta-D-Glucuronide [extracellular space] <-> Metronidazole Beta-D-Glucuronide [periplasm]

784. Glucuronate transport in via proton symport Metronidazole Beta-D-Glucuronide, periplasmatic
   proton [periplasm] + Metronidazole Beta-D-Glucuronide [periplasm] -> proton [cytosol] + Metronidazole Beta-D-Glucuronide [cytosol]

785. beta-glucuronidase reaction product export Metronidazole, periplasmatic
   Metronidazole [cytosol] -> Metronidazole [periplasm]

786. Metronidazole diffusion extracellular to periplasm
   Metronidazole [extracellular space] <-> Metronidazole [periplasm]

787. Sodium diffusion extracellular to periplasm
   Sodium [extracellular space] <-> Sodium [periplasm]

788. Nicotinic acid transport by proton symport reversible, periplasmatic
   proton [cytosol] + Nicotinate [cytosol] <-> proton [periplasm] + Nicotinate [periplasm]

789. Nicotinate diffusion extracellular to periplasm
   Nicotinate [extracellular space] <-> Nicotinate [periplasm]

790. Sodium Proton Antiporter (H:Na Is 1:1), periplasmatic
   proton [periplasm] + Sodium [cytosol] <-> proton [cytosol] + Sodium [periplasm]

791. Nicotinamide transport by proton symport reversible, periplasmatic
   proton [cytosol] + Nicotinamide [cytosol] <-> proton [periplasm] + Nicotinamide [periplasm]

792. Nicotinamide diffusion extracellular to periplasm
   Nicotinamide [extracellular space] <-> Nicotinamide [periplasm]

793. Nitrosochloramphenicol diffusion extracellular to periplasm
   Nitrosochloramphenicol [extracellular space] <-> Nitrosochloramphenicol [periplasm]

794. Transport of Ammonium ion, periplasmatic
   Ammonium [periplasm] <-> Ammonium [cytosol]

795. Ammonium diffusion extracellular to periplasm
   Ammonium [extracellular space] <-> Ammonium [periplasm]

796. NMN diffusion extracellular to periplasm
   NMN [extracellular space] <-> NMN [periplasm]

797. NMN permease, periplasmatic
   NMN [periplasm] -> NMN [cytosol]

798. Nitrite diffusion extracellular to periplasm
   Nitrite [extracellular space] <-> Nitrite [periplasm]

799. nitrite transport in via proton symport, irreversible, periplasmatic
   proton [periplasm] + Nitrite [periplasm] -> proton [cytosol] + Nitrite [cytosol]

800. nitrate transport in via nitrite antiport, periplasmatic
   Nitrite [cytosol] + Nitrate [periplasm] -> Nitrite [periplasm] + Nitrate [cytosol]

801. Nitrate diffusion extracellular to periplasm
   Nitrate [extracellular space] <-> Nitrate [periplasm]

802. nitrate transport via ABC system, periplasmatic, EC 3.6.3.26
   ATP [cytosol] + Water [cytosol] + Nitrate [periplasm] -> ADP [cytosol] + proton [cytosol] + Nitrate [cytosol] + hydrogenphosphate [cytosol]

803. nitrate transport in via proton symport, periplasmatic
   proton [periplasm] + Nitrate [periplasm] -> proton [cytosol] + Nitrate [cytosol]

804. Nisoldipine (M5) Glucuronide diffusion extracellular to periplasm
   Nisoldipine (M5) Glucuronide [extracellular space] <-> Nisoldipine (M5) Glucuronide [periplasm]

805. Glucuronate transport in via proton symport Nisoldipine (M5) Glucuronide, periplasmatic
   proton [periplasm] + Nisoldipine (M5) Glucuronide [periplasm] -> proton [cytosol] + Nisoldipine (M5) Glucuronide [cytosol]

806. beta-glucuronidase reaction product export Nisoldipine (M5), periplasmatic
   Nisoldipine (M5) [cytosol] -> Nisoldipine (M5) [periplasm]

807. Nisoldipine (M5) diffusion extracellular to periplasm
   Nisoldipine (M5) [extracellular space] <-> Nisoldipine (M5) [periplasm]

808. Norverapamil Glucuronide diffusion extracellular to periplasm
   Norverapamil Glucuronide [extracellular space] <-> Norverapamil Glucuronide [periplasm]

809. Glucuronate transport in via proton symport Norverapamil Glucuronide, periplasmatic
   proton [periplasm] + Norverapamil Glucuronide [periplasm] -> proton [cytosol] + Norverapamil Glucuronide [cytosol]

810. Norverapamil diffusion extracellular to periplasm
   Norverapamil [extracellular space] <-> Norverapamil [periplasm]

811. Nitrazepam, Benzalin, Neozepam diffusion extracellular to periplasm
   Nitrazepam, Benzalin, Neozepam [extracellular space] <-> Nitrazepam, Benzalin, Neozepam [periplasm]

812. N-Hydroxylated Phenacetin Glucuronide diffusion extracellular to periplasm
   N-Hydroxylated Phenacetin Glucuronide [extracellular space] <-> N-Hydroxylated Phenacetin Glucuronide [periplasm]

813. Glucuronate transport in via proton symport N-Hydroxylated Phenacetin Glucuronide, periplasmatic
   N-Hydroxylated Phenacetin Glucuronide [periplasm] + proton [periplasm] -> N-Hydroxylated Phenacetin Glucuronide [cytosol] + proton [cytosol]

814. beta-glucuronidase reaction product export N-Hydroxylated Phenacetin, periplasmatic
   N-Hydroxylated Phenacetin [cytosol] -> N-Hydroxylated Phenacetin [periplasm]

815. N-Hydroxylated Phenacetin diffusion extracellular to periplasm
   N-Hydroxylated Phenacetin [extracellular space] <-> N-Hydroxylated Phenacetin [periplasm]

816. O2 transport in via diffusion, periplasmatic
   O2 [periplasm] -> O2 [cytosol]

817. O2 diffusion extracellular to periplasm
   O2 [extracellular space] <-> O2 [periplasm]

818. octadecanoate (n-C18:0) diffusion extracellular to periplasm
   octadecanoate (n-C18:0) [extracellular space] <-> octadecanoate (n-C18:0) [periplasm]

819. Octadecanoate transport via proton symport, periplasmatic
   proton [periplasm] + octadecanoate (n-C18:0) [periplasm] -> proton [cytosol] + octadecanoate (n-C18:0) [cytosol]

820. O-Desmethylepigalantamine Glucuronide diffusion extracellular to periplasm
   O-Desmethylepigalantamine Glucuronide [extracellular space] <-> O-Desmethylepigalantamine Glucuronide [periplasm]

821. Glucuronate transport in via proton symport O-Desmethylepigalantamine Glucuronide, periplasmatic
   proton [periplasm] + O-Desmethylepigalantamine Glucuronide [periplasm] -> proton [cytosol] + O-Desmethylepigalantamine Glucuronide [cytosol]

822. beta-glucuronidase reaction product export O-Desmethylepigalantamine, periplasmatic
   O-Desmethylepigalantamine [cytosol] -> O-Desmethylepigalantamine [periplasm]

823. O-Desmethylepigalantamine diffusion extracellular to periplasm
   O-Desmethylepigalantamine [extracellular space] <-> O-Desmethylepigalantamine [periplasm]

824. O-Desmethylgalantamine Glucuronide diffusion extracellular to periplasm
   O-Desmethylgalantamine Glucuronide [extracellular space] <-> O-Desmethylgalantamine Glucuronide [periplasm]

825. Glucuronate transport in via proton symport O-Desmethylgalantamine Glucuronide, periplasmatic
   proton [periplasm] + O-Desmethylgalantamine Glucuronide [periplasm] -> proton [cytosol] + O-Desmethylgalantamine Glucuronide [cytosol]

826. beta-glucuronidase reaction product export O-Desmethylgalantamine, periplasmatic
   O-Desmethylgalantamine [cytosol] -> O-Desmethylgalantamine [periplasm]

827. O-Desmethylgalantamine diffusion extracellular to periplasm
   O-Desmethylgalantamine [extracellular space] <-> O-Desmethylgalantamine [periplasm]

828. Etravarine Monohydroxylated Glucuronide (M7) diffusion extracellular to periplasm
   Etravarine Monohydroxylated Glucuronide (M7) [extracellular space] <-> Etravarine Monohydroxylated Glucuronide (M7) [periplasm]

829. Glucuronate transport in via proton symport Etravarine Monohydroxylated Glucuronide (M7), periplasmatic
   proton [periplasm] + Etravarine Monohydroxylated Glucuronide (M7) [periplasm] -> proton [cytosol] + Etravarine Monohydroxylated Glucuronide (M7) [cytosol]

830. beta-glucuronidase reaction product export Etravarine Monohydroxylated (M1  M2  M3), periplasmatic
   Etravarine Monohydroxylated (M1, M2, M3) [cytosol] -> Etravarine Monohydroxylated (M1, M2, M3) [periplasm]

831. Etravarine Monohydroxylated (M1, M2, M3) diffusion extracellular to periplasm
   Etravarine Monohydroxylated (M1, M2, M3) [extracellular space] <-> Etravarine Monohydroxylated (M1, M2, M3) [periplasm]

832. Phenobarbital O-Glucuronide diffusion extracellular to periplasm
   Phenobarbital O-Glucuronide [extracellular space] <-> Phenobarbital O-Glucuronide [periplasm]

833. Glucuronate transport in via proton symport Phenobarbital O-Glucuronide, periplasmatic
   proton [periplasm] + Phenobarbital O-Glucuronide [periplasm] -> proton [cytosol] + Phenobarbital O-Glucuronide [cytosol]

834. beta-glucuronidase reaction product export P-Hydroxyphenobarbital, periplasmatic
   P-Hydroxyphenobarbital [cytosol] -> P-Hydroxyphenobarbital [periplasm]

835. P-Hydroxyphenobarbital diffusion extracellular to periplasm
   P-Hydroxyphenobarbital [extracellular space] <-> P-Hydroxyphenobarbital [periplasm]

836. Oxalate secretion by diffusion, periplasmatic
   oxalate(2-) [cytosol] -> oxalate(2-) [periplasm]

837. oxalate(2-) diffusion extracellular to periplasm
   oxalate(2-) [extracellular space] <-> oxalate(2-) [periplasm]

838. phenylacetate diffusion extracellular to periplasm
   phenylacetate [extracellular space] <-> phenylacetate [periplasm]

839. phenylacetate transport in via proton symporter, periplasmatic
   proton [periplasm] + phenylacetate [periplasm] <-> proton [cytosol] + phenylacetate [cytosol]

840. Lead diffusion extracellular to periplasm
   Lead [extracellular space] <-> Lead [periplasm]

841. Lead (Pb+2) ABC transporter, periplasmatic
   ATP [cytosol] + Water [cytosol] + Lead [cytosol] -> ADP [cytosol] + proton [cytosol] + Lead [periplasm] + hydrogenphosphate [cytosol]

842. p-Cresol diffusion extracellular to periplasm
   p-Cresol [extracellular space] <-> p-Cresol [periplasm]

843. p-cresol transport via proton symport, periplasmatic
   proton [periplasm] + p-Cresol [periplasm] <-> proton [cytosol] + p-Cresol [cytosol]

844. Protoheme diffusion extracellular to periplasm
   Protoheme [extracellular space] <-> Protoheme [periplasm]

845. Heme transport via ABC system, periplasmatic
   ATP [cytosol] + Water [cytosol] + Protoheme [periplasm] -> ADP [cytosol] + proton [cytosol] + Protoheme [cytosol] + hydrogenphosphate [cytosol]

846. L-phenylalanine diffusion extracellular to periplasm
   L-phenylalanine [extracellular space] <-> L-phenylalanine [periplasm]

847. L-phenylalanine transport via proton symport, periplasmatic
   proton [periplasm] + L-phenylalanine [periplasm] -> proton [cytosol] + L-phenylalanine [cytosol]

848. Transport of L-Phenylalanine  via Diffusion, periplasmatic
   L-phenylalanine [periplasm] <-> L-phenylalanine [cytosol]

849. 3-(3-Hydroxyphenyl)Propionate Glucuronide diffusion extracellular to periplasm
   3-(3-Hydroxyphenyl)Propionate Glucuronide [extracellular space] <-> 3-(3-Hydroxyphenyl)Propionate Glucuronide [periplasm]

850. Glucuronate transport in via proton symport 3-(3-Hydroxyphenyl)Propionate Glucuronide, periplasmatic
   proton [periplasm] + 3-(3-Hydroxyphenyl)Propionate Glucuronide [periplasm] -> proton [cytosol] + 3-(3-Hydroxyphenyl)Propionate Glucuronide [cytosol]

851. beta-glucuronidase reaction product export 3-(3-hydroxyphenyl)propionate, periplasmatic
   p-hydroxyphenylpropionic acid [cytosol] -> p-hydroxyphenylpropionic acid [periplasm]

852. p-hydroxyphenylpropionic acid diffusion extracellular to periplasm
   p-hydroxyphenylpropionic acid [extracellular space] <-> p-hydroxyphenylpropionic acid [periplasm]

853. Phenacetin Glucuronide diffusion extracellular to periplasm
   Phenacetin Glucuronide [extracellular space] <-> Phenacetin Glucuronide [periplasm]

854. Glucuronate transport in via proton symport Phenacetin Glucuronide, periplasmatic
   proton [periplasm] + Phenacetin Glucuronide [periplasm] -> proton [cytosol] + Phenacetin Glucuronide [cytosol]

855. Pimelate diffusion extracellular to periplasm
   Pimelate [extracellular space] <-> Pimelate [periplasm]

856. pimelate transport via diffusion, reversible, periplasmatic
   Pimelate [periplasm] <-> Pimelate [cytosol]

857. phosphate transport via ABC system, periplasmatic
   ATP [cytosol] + Water [cytosol] + hydrogenphosphate [periplasm] -> ADP [cytosol] + proton [cytosol] + 2 hydrogenphosphate [cytosol]

858. PIt6b irreversible, periplasmatic
   proton [periplasm] + hydrogenphosphate [periplasm] -> proton [cytosol] + hydrogenphosphate [cytosol]

859. PIt7ir, periplasmatic
   3 Sodium [periplasm] + hydrogenphosphate [periplasm] -> 3 Sodium [cytosol] + hydrogenphosphate [cytosol]

860. hydrogenphosphate diffusion extracellular to periplasm
   hydrogenphosphate [extracellular space] <-> hydrogenphosphate [periplasm]

861. (R)-Pantothenate diffusion extracellular to periplasm
   (R)-Pantothenate [extracellular space] <-> (R)-Pantothenate [periplasm]

862. Pantothenate sodium symporter, periplasmatic
   Sodium [periplasm] + (R)-Pantothenate [periplasm] -> Sodium [cytosol] + (R)-Pantothenate [cytosol]

863. Propionate transport via proton symport reversible, periplasmatic
   proton [cytosol] + Propionate [cytosol] <-> proton [periplasm] + Propionate [periplasm]

864. propionate diffusion extracellular to periplasm
   Propionate [extracellular space] <-> Propionate [periplasm]

865. Diphosphate exporter, periplasmatic
   Diphosphate [cytosol] -> Diphosphate [periplasm]

866. Diphosphate diffusion extracellular to periplasm
   Diphosphate [extracellular space] <-> Diphosphate [periplasm]

867. Phenylpropanoate diffusion extracellular to periplasm
   Phenylpropanoate [extracellular space] <-> Phenylpropanoate [periplasm]

868. 3-phenylpropionate transport via proton symport, reversible, periplasmatic
   proton [periplasm] + Phenylpropanoate [periplasm] <-> proton [cytosol] + Phenylpropanoate [cytosol]

869. Probenecid Acyl Beta-D-Glucuronide diffusion extracellular to periplasm
   Probenecid Acyl Beta-D-Glucuronide [extracellular space] <-> Probenecid Acyl Beta-D-Glucuronide [periplasm]

870. Glucuronate transport in via proton symport Probenecid Acyl Beta-D-Glucuronide, periplasmatic
   proton [periplasm] + Probenecid Acyl Beta-D-Glucuronide [periplasm] -> proton [cytosol] + Probenecid Acyl Beta-D-Glucuronide [cytosol]

871. beta-glucuronidase reaction product export Probenecid, periplasmatic
   Probenecid [cytosol] -> Probenecid [periplasm]

872. Probenecid diffusion extracellular to periplasm
   Probenecid [extracellular space] <-> Probenecid [periplasm]

873. Prontosil Glucuronide diffusion extracellular to periplasm
   Prontosil Glucuronide [extracellular space] <-> Prontosil Glucuronide [periplasm]

874. Glucuronate transport in via proton symport Prontosil Glucuronide, periplasmatic
   proton [periplasm] + Prontosil Glucuronide [periplasm] -> proton [cytosol] + Prontosil Glucuronide [cytosol]

875. beta-glucuronidase reaction product export Prontosil, periplasmatic
   Prontosil [cytosol] -> Prontosil [periplasm]

876. Prontosil diffusion extracellular to periplasm
   Prontosil [extracellular space] <-> Prontosil [periplasm]

877. Propranolol Glucuronide diffusion extracellular to periplasm
   Propranolol Glucuronide [extracellular space] <-> Propranolol Glucuronide [periplasm]

878. Glucuronate transport in via proton symport Propranolol Glucuronide, periplasmatic
   proton [periplasm] + Propranolol Glucuronide [periplasm] -> proton [cytosol] + Propranolol Glucuronide [cytosol]

879. beta-glucuronidase reaction product export Propranolol, periplasmatic
   Propranolol [cytosol] -> Propranolol [periplasm]

880. Propranolol diffusion extracellular to periplasm
   Propranolol [extracellular space] <-> Propranolol [periplasm]

881. L-proline diffusion extracellular to periplasm
   L-proline [extracellular space] <-> L-proline [periplasm]

882. Transport of Proline via Pat4, periplasmatic
   L-proline [periplasm] <-> L-proline [cytosol]

883. L-proline transport via ABC system, periplasmatic
   ATP [cytosol] + Water [cytosol] + L-proline [periplasm] -> ADP [cytosol] + proton [cytosol] + hydrogenphosphate [cytosol] + L-proline [cytosol]

884. L proline transport in via proton symport, periplasmatic
   proton [periplasm] + L-proline [periplasm] -> proton [cytosol] + L-proline [cytosol]

885. Na+/Proline-L Symporter, periplasmatic
   Sodium [periplasm] + L-proline [periplasm] -> Sodium [cytosol] + L-proline [cytosol]

886. Paroxetine Mii Glucuronide diffusion extracellular to periplasm
   Paroxetine Mii Glucuronide [extracellular space] <-> Paroxetine Mii Glucuronide [periplasm]

887. Glucuronate transport in via proton symport Paroxetine Mii Glucuronide, periplasmatic
   proton [periplasm] + Paroxetine Mii Glucuronide [periplasm] -> proton [cytosol] + Paroxetine Mii Glucuronide [cytosol]

888. beta-glucuronidase reaction product export Paroxetine Mii, periplasmatic
   Paroxetine Mii [cytosol] -> Paroxetine Mii [periplasm]

889. Paroxetine Mii diffusion extracellular to periplasm
   Paroxetine Mii [extracellular space] <-> Paroxetine Mii [periplasm]

890. Paroxetine Mi Glucuronide diffusion extracellular to periplasm
   Paroxetine Mi Glucuronide [extracellular space] <-> Paroxetine Mi Glucuronide [periplasm]

891. Glucuronate transport in via proton symport Paroxetine Mi Glucuronide, periplasmatic
   proton [periplasm] + Paroxetine Mi Glucuronide [periplasm] -> proton [cytosol] + Paroxetine Mi Glucuronide [cytosol]

892. beta-glucuronidase reaction product export Paroxetine Mi, periplasmatic
   Paroxetine Mi [cytosol] -> Paroxetine Mi [periplasm]

893. Paroxetine Mi diffusion extracellular to periplasm
   Paroxetine Mi [extracellular space] <-> Paroxetine Mi [periplasm]

894. Putrescine diffusion extracellular to periplasm
   Putrescine [extracellular space] <-> Putrescine [periplasm]

895. Putrescine-ABC transport, periplasmatic, EC 3.6.3.31
   ATP [cytosol] + Water [cytosol] + Putrescine [periplasm] -> ADP [cytosol] + proton [cytosol] + hydrogenphosphate [cytosol] + Putrescine [cytosol]

896. putrescine excretion (cytosol to extracellular), periplasmatic
   Putrescine [cytosol] -> Putrescine [periplasm]

897. pitavastatin-glucuronide diffusion extracellular to periplasm
   pitavastatin-glucuronide [extracellular space] <-> pitavastatin-glucuronide [periplasm]

898. Glucuronate transport in via proton symport pitavastatin-glucuronide, periplasmatic
   proton [periplasm] + pitavastatin-glucuronide [periplasm] -> proton [cytosol] + pitavastatin-glucuronide [cytosol]

899. beta-glucuronidase reaction product export pitavastatin, periplasmatic
   pitavastatin [cytosol] -> pitavastatin [periplasm]

900. pitavastatin diffusion extracellular to periplasm
   pitavastatin [extracellular space] <-> pitavastatin [periplasm]

901. pravastatin glucuronide diffusion extracellular to periplasm
   pravastatin glucuronide [extracellular space] <-> pravastatin glucuronide [periplasm]

902. Glucuronate transport in via proton symport pravastatin glucuronide, periplasmatic
   proton [periplasm] + pravastatin glucuronide [periplasm] -> proton [cytosol] + pravastatin glucuronide [cytosol]

903. beta-glucuronidase reaction product export pravastatin, periplasmatic
   pravastatin [cytosol] -> pravastatin [periplasm]

904. pravastatin diffusion extracellular to periplasm
   pravastatin [extracellular space] <-> pravastatin [periplasm]

905. Pyridoxamine diffusion extracellular to periplasm
   Pyridoxamine [extracellular space] <-> Pyridoxamine [periplasm]

906. Pyridoxamine transport via ECF transporter, periplasmatic
   ATP [cytosol] + Water [cytosol] + Pyridoxamine [periplasm] -> ADP [cytosol] + proton [cytosol] + hydrogenphosphate [cytosol] + Pyridoxamine [cytosol]

907. Pyridoxine diffusion extracellular to periplasm
   Pyridoxine [extracellular space] <-> Pyridoxine [periplasm]

908. Pyridoxine transport via ECF transporter, periplasmatic
   ATP [cytosol] + Water [cytosol] + Pyridoxine [periplasm] -> ADP [cytosol] + proton [cytosol] + hydrogenphosphate [cytosol] + Pyridoxine [cytosol]

909. Pyridoxal diffusion extracellular to periplasm
   Pyridoxal [extracellular space] <-> Pyridoxal [periplasm]

910. Pyridoxal transport via ECF transporter, periplasmatic
   ATP [cytosol] + Water [cytosol] + Pyridoxal [periplasm] -> ADP [cytosol] + proton [cytosol] + hydrogenphosphate [cytosol] + Pyridoxal [cytosol]

911. Lactam N-Glucuronide Of R406 diffusion extracellular to periplasm
   Lactam N-Glucuronide Of R406 [extracellular space] <-> Lactam N-Glucuronide Of R406 [periplasm]

912. Glucuronate transport in via proton symport Lactam N-Glucuronide Of R406, periplasmatic
   proton [periplasm] + Lactam N-Glucuronide Of R406 [periplasm] -> proton [cytosol] + Lactam N-Glucuronide Of R406 [cytosol]

913. beta-glucuronidase reaction product export R406, periplasmatic
   R406 [cytosol] -> R406 [periplasm]

914. R406 diffusion extracellular to periplasm
   R406 [extracellular space] <-> R406 [periplasm]

915. Glucuronide R529 diffusion extracellular to periplasm
   Glucuronide R529 [extracellular space] <-> Glucuronide R529 [periplasm]

916. Glucuronate transport in via proton symport Glucuronide R529, periplasmatic
   proton [periplasm] + Glucuronide R529 [periplasm] -> proton [cytosol] + Glucuronide R529 [cytosol]

917. beta-glucuronidase reaction product export R529, periplasmatic
   R529 [cytosol] -> R529 [periplasm]

918. R529 diffusion extracellular to periplasm
   R529 [extracellular space] <-> R529 [periplasm]

919. R788 (Fostamatinib) diffusion extracellular to periplasm
   R788 (Fostamatinib) [extracellular space] <-> R788 (Fostamatinib) [periplasm]

920. regorafenib-N-?î?Ö-glucuronide diffusion extracellular to periplasm
   regorafenib-N-ß-glucuronide [extracellular space] <-> regorafenib-N-ß-glucuronide [periplasm]

921. Glucuronate transport in via proton symport regorafenib-glucuronide, periplasmatic
   proton [periplasm] + regorafenib-N-ß-glucuronide [periplasm] -> proton [cytosol] + regorafenib-N-ß-glucuronide [cytosol]

922. beta-glucuronidase reaction product export regorafenib, periplasmatic
   Regorafenib [cytosol] -> Regorafenib [periplasm]

923. Regorafenib diffusion extracellular to periplasm
   Regorafenib [extracellular space] <-> Regorafenib [periplasm]

924. Repaglinide Acyl-Beta-D-Glucuronide diffusion extracellular to periplasm
   Repaglinide Acyl-Beta-D-Glucuronide [extracellular space] <-> Repaglinide Acyl-Beta-D-Glucuronide [periplasm]

925. Glucuronate transport in via proton symport Repaglinide Acyl-Beta-D-Glucuronide, periplasmatic
   proton [periplasm] + Repaglinide Acyl-Beta-D-Glucuronide [periplasm] -> proton [cytosol] + Repaglinide Acyl-Beta-D-Glucuronide [cytosol]

926. beta-glucuronidase reaction product export Repaglinide, periplasmatic
   Repaglinide [cytosol] -> Repaglinide [periplasm]

927. Repaglinide diffusion extracellular to periplasm
   Repaglinide [extracellular space] <-> Repaglinide [periplasm]

928. Riboflavin diffusion extracellular to periplasm
   Riboflavin [extracellular space] <-> Riboflavin [periplasm]

929. riboflavin transport in via proton symport reversible, periplasmatic
   proton [periplasm] + Riboflavin [periplasm] <-> proton [cytosol] + Riboflavin [cytosol]

930. D-ribose diffusion extracellular to periplasm
   D-ribose [extracellular space] <-> D-ribose [periplasm]

931. D-ribose transport via ABC system, periplasmatic, EC 3.6.3.17
   ATP [cytosol] + Water [cytosol] + D-ribose [periplasm] -> ADP [cytosol] + proton [cytosol] + hydrogenphosphate [cytosol] + D-ribose [cytosol]

932. D-ribose transport out via ABC system, periplasmatic
   ATP [cytosol] + Water [cytosol] + D-ribose [cytosol] -> ADP [cytosol] + proton [cytosol] + hydrogenphosphate [cytosol] + D-ribose [periplasm]

933. L-Rhamnose diffusion extracellular to periplasm
   L-Rhamnose [extracellular space] <-> L-Rhamnose [periplasm]

934. L-rhamnose transport via proton symport, periplasmatic
   proton [periplasm] + L-Rhamnose [periplasm] <-> proton [cytosol] + L-Rhamnose [cytosol]

935. SKF 104557 Carbamyl Glucuronide diffusion extracellular to periplasm
   SKF 104557 Carbamyl Glucuronide [extracellular space] <-> SKF 104557 Carbamyl Glucuronide [periplasm]

936. Glucuronate transport in via proton symport SKF 104557 Carbamyl Glucuronide, periplasmatic
   proton [periplasm] + SKF 104557 Carbamyl Glucuronide [periplasm] -> proton [cytosol] + SKF 104557 Carbamyl Glucuronide [cytosol]

937. beta-glucuronidase reaction product export SKF 104557  (N-Despropyl Ropinirole), periplasmatic
   SKF 104557 (N-Despropyl Ropinirole) [cytosol] -> SKF 104557 (N-Despropyl Ropinirole) [periplasm]

938. SKF 104557  (N-Despropyl Ropinirole) diffusion extracellular to periplasm
   SKF 104557 (N-Despropyl Ropinirole) [extracellular space] <-> SKF 104557 (N-Despropyl Ropinirole) [periplasm]

939. SKF 96990 Glucuronide diffusion extracellular to periplasm
   SKF 96990 Glucuronide [extracellular space] <-> SKF 96990 Glucuronide [periplasm]

940. Glucuronate transport in via proton symport SKF 96990 Glucuronide, periplasmatic
   proton [periplasm] + SKF 96990 Glucuronide [periplasm] -> proton [cytosol] + SKF 96990 Glucuronide [cytosol]

941. beta-glucuronidase reaction product export SKF 96990, periplasmatic
   SKF 96990 [cytosol] -> SKF 96990 [periplasm]

942. SKF 96990 diffusion extracellular to periplasm
   SKF 96990 [extracellular space] <-> SKF 96990 [periplasm]

943. SKF 89124 Glucuronide diffusion extracellular to periplasm
   SKF 89124 Glucuronide [extracellular space] <-> SKF 89124 Glucuronide [periplasm]

944. Glucuronate transport in via proton symport SKF 89124 Glucuronide, periplasmatic
   proton [periplasm] + SKF 89124 Glucuronide [periplasm] -> proton [cytosol] + SKF 89124 Glucuronide [cytosol]

945. beta-glucuronidase reaction product export Hydroxy Ropinirole, periplasmatic
   Hydroxy Ropinirole [cytosol] -> Hydroxy Ropinirole [periplasm]

946. Hydroxy Ropinirole diffusion extracellular to periplasm
   Hydroxy Ropinirole [extracellular space] <-> Hydroxy Ropinirole [periplasm]

947. rosuvastatin-glucuronide diffusion extracellular to periplasm
   rosuvastatin-glucuronide [extracellular space] <-> rosuvastatin-glucuronide [periplasm]

948. Glucuronate transport in via proton symport rosuvastatin-glucuronide, periplasmatic
   proton [periplasm] + rosuvastatin-glucuronide [periplasm] -> proton [cytosol] + rosuvastatin-glucuronide [cytosol]

949. beta-glucuronidase reaction product export rosuvastatin, periplasmatic
   rosuvastatin [cytosol] -> rosuvastatin [periplasm]

950. rosuvastatin diffusion extracellular to periplasm
   rosuvastatin [extracellular space] <-> rosuvastatin [periplasm]

951. R-6-Hydroxywarfarin Glucuronate diffusion extracellular to periplasm
   R-6-Hydroxywarfarin Glucuronate [extracellular space] <-> R-6-Hydroxywarfarin Glucuronate [periplasm]

952. Glucuronate transport in via proton symport R-6-Hydroxywarfarin Glucuronate, periplasmatic
   R-6-Hydroxywarfarin Glucuronate [periplasm] + proton [periplasm] -> R-6-Hydroxywarfarin Glucuronate [cytosol] + proton [cytosol]

953. beta-glucuronidase reaction product export R-6-Hydroxywarfarin, periplasmatic
   R-6-Hydroxywarfarin [cytosol] -> R-6-Hydroxywarfarin [periplasm]

954. R-6-Hydroxywarfarin diffusion extracellular to periplasm
   R-6-Hydroxywarfarin [extracellular space] <-> R-6-Hydroxywarfarin [periplasm]

955. R-7-Hydroxy Warfarin Glucuronate diffusion extracellular to periplasm
   R-7-Hydroxy Warfarin Glucuronate [extracellular space] <-> R-7-Hydroxy Warfarin Glucuronate [periplasm]

956. Glucuronate transport in via proton symport R-7-Hydroxy Warfarin Glucuronate, periplasmatic
   R-7-Hydroxy Warfarin Glucuronate [periplasm] + proton [periplasm] -> R-7-Hydroxy Warfarin Glucuronate [cytosol] + proton [cytosol]

957. beta-glucuronidase reaction product export R-7-Hydroxywarfarin, periplasmatic
   R-7-Hydroxywarfarin [cytosol] -> R-7-Hydroxywarfarin [periplasm]

958. R-7-Hydroxywarfarin diffusion extracellular to periplasm
   R-7-Hydroxywarfarin [extracellular space] <-> R-7-Hydroxywarfarin [periplasm]

959. R-8-Hydroxywarfarin Glucuronate diffusion extracellular to periplasm
   R-8-Hydroxywarfarin Glucuronate [extracellular space] <-> R-8-Hydroxywarfarin Glucuronate [periplasm]

960. Glucuronate transport in via proton symport R-8-Hydroxywarfarin Glucuronate, periplasmatic
   R-8-Hydroxywarfarin Glucuronate [periplasm] + proton [periplasm] -> R-8-Hydroxywarfarin Glucuronate [cytosol] + proton [cytosol]

961. beta-glucuronidase reaction product export R-8-Hydroxywarfarin, periplasmatic
   R-8-Hydroxywarfarin [cytosol] -> R-8-Hydroxywarfarin [periplasm]

962. R-8-Hydroxywarfarin diffusion extracellular to periplasm
   R-8-Hydroxywarfarin [extracellular space] <-> R-8-Hydroxywarfarin [periplasm]

963. Salicin diffusion extracellular to periplasm
   Salicin [extracellular space] <-> Salicin [periplasm]

964. salicin transport via PEP:Pyr PTS, periplasmatic
   Phosphoenolpyruvate [cytosol] + Salicin [periplasm] -> Pyruvate [cytosol] + Salicin 6-phosphate [cytosol]

965. D-glucitol diffusion extracellular to periplasm
   D-glucitol [extracellular space] <-> D-glucitol [periplasm]

966. D sorbitol transport via PEPPyr PTS, periplasmatic
   Phosphoenolpyruvate [cytosol] + D-glucitol [periplasm] -> Pyruvate [cytosol] + D-Sorbitol 6-phosphate [cytosol]

967. beta-glucuronidase reaction product export Sb-611855 (Intermediate Of M3), periplasmatic
   Sb-611855 (Intermediate Of M3) [cytosol] -> Sb-611855 (Intermediate Of M3) [periplasm]

968. Sb-611855 (Intermediate Of M3) diffusion extracellular to periplasm
   Sb-611855 (Intermediate Of M3) [extracellular space] <-> Sb-611855 (Intermediate Of M3) [periplasm]

969. beta-glucuronidase reaction product export Sb_Y (Intermediate Of M4), periplasmatic
   Sb_Y (Intermediate Of M4) [cytosol] -> Sb_Y (Intermediate Of M4) [periplasm]

970. Sb_Y (Intermediate Of M4) diffusion extracellular to periplasm
   Sb_Y (Intermediate Of M4) [extracellular space] <-> Sb_Y (Intermediate Of M4) [periplasm]

971. SCH 488128 diffusion extracellular to periplasm
   SCH 488128 [extracellular space] <-> SCH 488128 [periplasm]

Subsystem: Transport, periplasmatic